One subsystem of AGORA2 Bacillus thuringiensis serovar andalousiensis BGSC 4AW1, a genome-scale metabolic model of Bacillus thuringiensis serovar andalousiensis BGSC 4AW1, version 2.01: 15 reactions and 18 genes.

- 5-amino-1-(5-phospho-D-ribosyl)imidazole + H2O -> 4-Amino-5-hydroxymethyl-2-methylpyrimidine + glycolaldehyde + 0.5 O2 + phosphate in the cytosol. 4-amino-5-hydroxymethyl-2-methylpyrimidine synthetase, encoded by BTHUR0009_RS25345. MetaNetX MNXR80464.
- 4-Amino-5-hydroxymethyl-2-methylpyrimidine + ATP -> 4-Amino-2-methyl-5-phosphomethylpyrimidine + ADP + H+ in the cytosol. hydroxymethylpyrimidine kinase (ATP) (EC 2.7.1.49), encoded by BTHUR0009_RS03745. MetaNetX MNXR2985.
- 4-Amino-2-methyl-5-phosphomethylpyrimidine + ATP -> 2-Methyl-4-amino-5-hydroxymethylpyrimidine diphosphate + ADP in the cytosol. phosphomethylpyrimidine kinase (EC 2.7.4.7), encoded by 527032.3.1931_18.peg. MetaNetX MNXR69768.
- 2-Methyl-4-amino-5-hydroxymethylpyrimidine diphosphate + 4-Methyl-5-(2-phosphoethyl)-thiazole + H+ -> Diphosphate + Thiamin monophosphate in the cytosol. thiamine-phosphate diphosphorylase (EC 2.5.1.3), encoded by BTHUR0009_RS01670. MetaNetX MNXR55960.
- 2-Methyl-4-amino-5-hydroxymethylpyrimidine diphosphate + 4-Methyl-5-[2-(phosphonooxy)ethyl]-1,3-thiazole-2-carboxylate + 2 H+ <-> CO2 + Diphosphate + Thiamin monophosphate in the cytosol. Thiamine-phosphate diphosphorylase, encoded by 527032.3.1214_5.peg.
- 5-amino-1-(5-phospho-D-ribosyl)imidazole + H2O + NAD+ -> 4-Amino-2-methyl-5-phosphomethylpyrimidine + 2 Formate + 3 H+ + NADH in the cytosol. 4-amino-2-methyl-5-phosphomethylpyrimidine synthetase, no gene assigned. MetaNetX MNXR68362.
- 5-amino-1-(5-phospho-D-ribosyl)imidazole + S-Adenosyl-L-methionine -> 4-Amino-2-methyl-5-phosphomethylpyrimidine + carbon monoxide + 5-Deoxyadenosine + Formate + 2 H+ + L-methionine in the cytosol. 4-amino-2-methyl-5-phosphomethylpyrimidine synthetase, encoded by 527032.3.800_16.peg.
- Glycine + O2 -> Hydrogen peroxide + Iminoglycine in the cytosol. Glycine oxidase (EC 1.4.3.19), encoded by 527032.3.1935.peg. MetaNetX MNXR94114.
- 1-deoxy-D-xylulose 5-phosphate + Iminoglycine + Thiocarboxy-[ThiS protein] <-> 2-[(2R,5Z)-2-Carboxy-4-methylthiazol-5(2H)-ylidene]ethyl phosphate + 2 H2O + H+ + [ThiS protein] in the cytosol. Thiazole synthase, encoded by 527032.3.1933.peg.
- Glycine + H2O + O2 -> glyoxylate + Hydrogen peroxide + Ammonium in the cytosol. Glycine oxidase (EC 1.4.3.19, 1.4.3.3), encoded by BTHUR0009_RS03765.
- Adenylyl-[ThiS protein] + S-sulfanylcysteine-[IscS protein] + NADPH <-> AMP + HS-[IscS protein] + NADP+ + Thiocarboxy-[ThiS protein] in the cytosol. tRNA uracil 4-sulfurtransferase, encoded by 527032.3.201_15.peg.
- ATP + L-cysteine + 1-deoxy-D-xylulose 5-phosphate + L-tyrosine -> 4-Hydroxy-benzyl alcohol + 4-Methyl-5-(2-phosphoethyl)-thiazole + L-alanine + AMP + CO2 + H2O + H+ + Diphosphate in the cytosol. thiazole phosphate synthesis, encoded by BTHUR0009_RS03750 and unknown gene and BTHUR0009_RS03755 and (BTHUR0009_RS21975 or BTHUR0009_RS21240) and unknown gene and BTHUR0009_RS03760. MetaNetX MNXR69971.
- ATP + Thiamin -> AMP + H+ + Thiamine diphosphate in the cytosol. Thiamin Pyrophosphokinase (Ec 2.7.6.2), encoded by BTHUR0009_RS18320. KEGG R00619; MetaNetX MNXR104886.
- H2O + Thiamin -> 4-Amino-5-hydroxymethyl-2-methylpyrimidine + 4-Methyl-5-(2-hydroxyethyl)-thiazole + H+ in the cytosol. thiaminase (EC 3.5.99.2), encoded by BTHUR0009_RS12135. MetaNetX MNXR5106.
- 4-Methyl-5-(2-hydroxyethyl)-thiazole + ATP -> 4-Methyl-5-(2-phosphoethyl)-thiazole + ADP + H+ in the cytosol. hydroxyethylthiazole kinase (EC 2.7.1.50), encoded by BTHUR0009_RS01675. MetaNetX MNXR2946.

Subsystem: Thiamine metabolism